One subsystem of AGORA2 Streptococcus sanguinis SK36, a genome-scale metabolic model of Streptococcus sanguinis SK36, version 2.01: 3 reactions and 2 genes.

- Dimethylallyl diphosphate + Isopentenyl diphosphate → Geranyl diphosphate + Diphosphate in the cytosol. Dimethylallyltranstransferase (EC 2.5.1.1), encoded by g.1182.peg.1926 and unknown genes.
- Geranyl diphosphate + Isopentenyl diphosphate → Farnesyl diphosphate + Diphosphate in the cytosol. Geranyltranstransferase (EC 2.5.1.10), encoded by (g.1182.peg.1926 and unknown genes or g.1182.peg.1926.
- Farnesyl diphosphate + Isopentenyl diphosphate → Diphosphate + trans,trans,cis-Geranylgeranyl diphosphate in the cytosol. Farnesyltranstransferase (Trans, Trans, Cis-Geranylgeranyl Diphosphate-Generating) (EC 2.5.1.-), encoded by g.1182.peg.1093.

Genes: g.1182.peg.1926, g.1182.peg.1093

Subsystem: Cholesterol metabolism